Common Pathway For Synthesis of Aromatic Compounds (DAHP synthase to chorismate) in Helicobacter pylori 26695
Subsystem of Helicobacter pylori 26695 SEED model (ModelSEED/ProjectNotebooks), a genome-scale metabolic model of Helicobacter pylori 26695. It holds 7 reactions and 9 genes.

1. Shikimate:NADP+ 5-oxidoreductase (rxn01740), EC 1.1.1.25
   NADP + Shikimate <=> NADPH + H+ + 3-Dehydroshikimate  (cytosol)
   Genes: peg.1237

2. Phosphoenolpyruvate:D-erythrose-4-phosphate (rxn01332), EC 2.5.1.54
   H2O + Phosphoenolpyruvate + D-Erythrose4-phosphate => Phosphate + H+ + DAHP  (cytosol)
   Genes: (peg.132) or (peg.287) or (peg.664)

3. 2-Dehydro-3-deoxy-D-arabino-heptonate 7-phosphate phosphate-lyase (rxn02212), EC 4.2.3.4
   DAHP => Phosphate + H+ + 5-Dehydroquinate  (cytosol)
   Genes: peg.279

4. 3-Dehydroquinate hydro-lyase (rxn02213), EC 4.2.1.10
   5-Dehydroquinate => H2O + 3-Dehydroshikimate  (cytosol)
   Genes: peg.1025

5. ATP:shikimate 3-phosphotransferase (rxn01739), EC 2.7.1.71
   ATP + Shikimate <=> ADP + 3-phosphoshikimate  (cytosol)
   Genes: peg.154

6. Phosphoenolpyruvate:3-phosphoshikimate (rxn02476), EC 2.5.1.19
   Phosphoenolpyruvate + 3-phosphoshikimate <=> Phosphate + H+ + 5-O--1-Carboxyvinyl-3-phosphoshikimate  (cytosol)
   Genes: peg.397

7. 5-O-(1-Carboxyvinyl)-3-phosphoshikimate phosphate-lyase (rxn01255), EC 4.2.3.5
   5-O--1-Carboxyvinyl-3-phosphoshikimate => Phosphate + H+ + Chorismate  (cytosol)
   Genes: peg.655